AGORA2 Escherichia coli EC1866: Primary amine metabolism
Organism: Escherichia coli EC1866
3 reactions and 4 genes.

1. Octopamine hydro-lyase (deaminating) (OPMNHL)
   p-Hydroxyphenylethanolamine ⇌ (4-hydroxyphenyl)acetaldehyde + Ammonium  (cytosol)
   Genes: WP_000174589.1 or ECEC1866_RS12355

2. NADH:trimethylamine-N-oxide oxidoreductase, irreversible (FTMAORi)
   FAD + H2O + trimethylamine → FADH2 + H+ + Trimethylamine N-oxide  (cytosol)
   Genes: ECEC1866_RS15060 or ECEC1866_RS20645

3. NADH:trimethylamine-N-oxide oxidorductase, irreversible (NTMAORi)
   2 H+ + NADH + Trimethylamine N-oxide → H2O + NAD+ + trimethylamine  (cytosol)
   Genes: ECEC1866_RS20645 or ECEC1866_RS15060